One subsystem of R_intestinalis_L182 (cumbof/muODE), a genome-scale metabolic model of an organism or community that the file does not name: 21 reactions and 23 genes.

1. L-Tyrosine:tRNA(Tyr) ligase (AMP-forming), EC 6.1.1.1
   ATP + L-Tyrosine + tRNA(Tyr) <-> PPi + H+ + AMP + L-Tyrosyl-tRNA(Tyr)  (cytosol)
   Genes: LR027880_1_44

2. L-Alanine:tRNA(Ala) ligase (AMP-forming), EC 6.1.1.7
   ATP + L-Alanine + tRNA(Ala) <-> PPi + H+ + AMP + L-Alanyl-tRNA  (cytosol)
   Genes: LR027880_1_1566

3. L-Arginine:tRNA(Arg) ligase (AMP-forming), EC 6.1.1.19
   ATP + L-Arginine + tRNA(Arg) <-> PPi + H+ + AMP + L-Arginyl-tRNA  (cytosol)
   Genes: LR027880_1_1654

4. L-Aspartate:tRNAAsn ligase (AMP-forming), EC 6.1.1.23, 6.1.1.12
   ATP + L-Aspartate + tRNA(Asn) -> PPi + H+ + AMP + Asp-tRNA(Asn)  (cytosol)
   Genes: LR027880_1_1338 or LR027880_1_3101

5. L-Asparagine:tRNA(Asn) ligase (AMP-forming), EC 6.1.1.22
   ATP + L-Asparagine + tRNA(Asn) <-> PPi + H+ + AMP + Asn-tRNA(Asn)  (cytosol)
   Genes: LR027880_1_1338 or LR027880_1_877

6. L-Cysteine:tRNA(Cys) ligase (AMP-forming), EC 6.1.1.16
   ATP + L-Cysteine + tRNA(Cys) <-> PPi + H+ + AMP + L-Cysteinyl-tRNA(Cys)  (cytosol)
   Genes: LR027880_1_3063

7. L-Glutamine:tRNA(Gln) ligase (AMP-forming), EC 6.1.1.18
   ATP + L-Glutamine + tRNA(Gln) <-> PPi + H+ + AMP + Gln-tRNA(Gln)  (cytosol)
   Genes: LR027880_1_2787

8. Glycine:tRNA(Gly) ligase (AMP-forming), EC 6.1.1.14
   ATP + Glycine + tRNA(Gly) -> PPi + H+ + AMP + Glycyl-tRNA(Gly)  (cytosol)
   Genes: LR027880_1_2860

9. L-Histidine:tRNA(His) ligase (AMP-forming), EC 6.1.1.21
   ATP + L-Histidine + tRNA(His) <-> PPi + H+ + AMP + L-Histidyl-tRNA(His)  (cytosol)
   Genes: LR027880_1_3102

10. L-Isoleucine:tRNA(Ile) ligase (AMP-forming), EC 6.1.1.5
   ATP + L-Isoleucine + tRNA(Ile) -> PPi + H+ + AMP + L-Isoleucyl-tRNA(Ile)  (cytosol)
   Genes: LR027880_1_822 or LR027880_1_862

11. L-Leucine:tRNA(Leu) ligase (AMP-forming), EC 6.1.1.4
   ATP + L-Leucine + tRNA(Leu) <-> PPi + H+ + AMP + L-Leucyl-tRNA  (cytosol)
   Genes: LR027880_1_1766 or LR027880_1_822

12. L-Methionine:tRNAMet ligase (AMP-forming), EC 6.1.1.10
   ATP + L-Methionine + tRNA(Met) <-> PPi + H+ + AMP + L-Methionyl-tRNA  (cytosol)
   Genes: LR027880_1_113

13. L-Phenylalanine:tRNA(Ala) ligase (AMP-forming), EC 6.1.1.20
   ATP + L-Phenylalanine + tRNA(Phe) <-> PPi + H+ + AMP + L-Phenylalanyl-tRNA(Phe)  (cytosol)
   Genes: LR027880_1_2035 and LR027880_1_2036

14. L-Proline:tRNA(Pro) ligase (AMP-forming), EC 6.1.1.15
   ATP + L-Proline + tRNA(Pro) <-> PPi + 2 H+ + AMP + L-Prolyl-tRNA(Pro)  (cytosol)
   Genes: LR027880_1_2362 or LR027880_1_3393

15. L-Serine:tRNA(Ser) ligase (AMP-forming), EC 6.1.1.11
   ATP + L-Serine + tRNA(Ser) <-> PPi + 2 H+ + AMP + L-Seryl-tRNA(Ser)  (cytosol)
   Genes: LR027880_1_1009

16. L-Threonine:tRNA(Thr) ligase (AMP-forming), EC 6.1.1.3
   ATP + L-Threonine + tRNA(Thr) <-> PPi + 2 H+ + AMP + L-Threonyl-tRNA(Thr)  (cytosol)
   Genes: LR027880_1_3837

17. L-Tryptophan -tRNA(Trp) ligase (AMP-forming), EC 6.1.1.2
   ATP + L-Tryptophan + tRNA(Trp) -> PPi + H+ + AMP + L-Tryptophanyl-tRNA(Trp)  (cytosol)
   Genes: LR027880_1_2983

18. L-Valine:tRNAVal ligase (AMP-forming), EC 6.1.1.9
   ATP + L-Valine + tRNA(Val) <-> PPi + H+ + AMP + L-Valyl-tRNA(Val)  (cytosol)
   Genes: LR027880_1_822 or LR027880_1_862

19. L-Aspartate:tRNA(Asp) ligase (AMP-forming), EC 6.1.1.23, 6.1.1.12
   ATP + L-Aspartate + tRNA(Asp) <-> PPi + H+ + AMP + L-Aspartyl-tRNA(Asp)  (cytosol)
   Genes: LR027880_1_1338 or LR027880_1_3101

20. L-Glutamate:tRNA(Glu) ligase (AMP-forming), EC 6.1.1.17
   ATP + L-Glutamate + tRNA-Glu -> PPi + H+ + AMP + L-Glutamyl-tRNA-Glu  (cytosol)
   Genes: LR027880_1_2183

21. Lysyl-tRNA synthetase, EC 6.1.1.6
   ATP + L-Lysine + tRNA(Lys) <-> PPi + H+ + AMP + L-Lysine-tRNA (Lys)  (cytosol)
   Genes: LR027880_1_3775

Subsystem: tRNA charging